Lactobacillus brevis strain BSO 310 (Tjmoutinho/Lactobacillus), a genome-scale metabolic model of Levilactobacillus brevis: subsystems with one or two reactions
The model file names no subsystems; reactions are grouped by the subsystem or pathway that their identifiers have in BiGG, VMH, KEGG or MetaCyc, so a group may be only a fragment of its pathway.

Biosynthesis of siderophore group nonribosomal peptides
- H2O + Isochorismate -> Pyruvate + 2,3-Dihydroxy-2,3-dihydrobenzoate in the cytosol. Isochorismate pyruvate-hydrolase (EC 3.3.2.1), encoded by 1580__SBML_DOTZSBML_DOT__peg_._1223.

S-adenosyl-L-methionine cycle I
- S-Ribosylhomocysteine -> Homocysteine + 4-5-dihydroxy-2-3-pentanedione in the cytosol. S-ribosylhomocysteine lyase (EC 4.4.1.21), encoded by 1580__SBML_DOTZSBML_DOT__peg_._2364.

Methane metabolism
- D-arabino-6-Phospho-hex-3-ulose <-> D-fructose-6-phosphate in the cytosol. D-arabino-hex-3-ulose-6-phosphate isomerase (EC 5.3.1.27), encoded by 1580__SBML_DOTZSBML_DOT__peg_._1396 or 1580__SBML_DOTZSBML_DOT__peg_._1474.
- ATP + D-fructose-6-phosphate <-> ADP + H+ + D-fructose-1,6-bisphosphate in the cytosol. ATP:D-fructose-6-phosphate 1-phosphotransferase (EC 2.7.1.11), encoded by 1580__SBML_DOTZSBML_DOT__peg_._1086 or 1580__SBML_DOTZSBML_DOT__peg_._2092 or 1580__SBML_DOTZSBML_DOT__peg_._2536.

superpathway of (Kdo)2-lipid A biosynthesis
- D-Arabinose5-phosphate <-> D-Ribulose5-phosphate in the cytosol. D-arabinose-5-phosphate aldose-ketose-isomerase (EC 5.3.1.13), encoded by 1580__SBML_DOTZSBML_DOT__peg_._2348 or 1580__SBML_DOTZSBML_DOT__peg_._66.

(aminomethyl)phosphonate degradation
- H2O + PPi -> 2 Phosphate + H+ in the cytosol. diphosphate phosphohydrolase (EC 3.6.1.1), encoded by 1580__SBML_DOTZSBML_DOT__peg_._2320.

Phosphonate and phosphinate metabolism
- CTP + Ciliatine <-> PPi + H+ + CMPciliatine in the cytosol. CTP:ethanolamine-phosphate cytidylyltransferase (EC 2.7.7.14), encoded by 1580__SBML_DOTZSBML_DOT__peg_._2143.

Ascorbate and aldarate metabolism
- D-Mucic acid -> H2O + 5-Dehydro-4-deoxy-D-glucarate in the cytosol. galactarate hydro-lyase (5-dehydro-4-deoxy-D-glucarate-forming) (EC 4.2.1.42), encoded by 1580__SBML_DOTZSBML_DOT__peg_._586.
- Phosphate + H+ + GDP-L-galactose <-> GDP + L-Galactose 1-phosphate in the cytosol. rxn07493 (EC 2.7.7.-, 2.7.7.69), encoded by 1580__SBML_DOTZSBML_DOT__peg_._2456.

2-deoxy-D-glucose 6-phosphate degradation
- NAD + 2-Deoxy-D-gluconate <-> NADH + H+ + 3-Dehydro-2-deoxy-D-gluconate in the cytosol. 2-deoxy-D-gluconate 3-dehydrogenase (EC 1.1.1.125), encoded by 1580__SBML_DOTZSBML_DOT__peg_._2349 or 1580__SBML_DOTZSBML_DOT__peg_._87.

Inositol phosphate metabolism
- H2O + Inositol 1-phosphate -> Phosphate + L-Inositol in the cytosol. 1D-myo-Inositol 1-phosphate phosphohydrolase (EC 3.1.3.25), encoded by 1580__SBML_DOTZSBML_DOT__peg_._1635.
- H2O + Inositol 4-phosphate -> Phosphate + L-Inositol in the cytosol. 1D-myo-Inositol 4-phosphate phosphohydrolase (EC 3.1.3.25), encoded by 1580__SBML_DOTZSBML_DOT__peg_._1635.

pyruvate fermentation to opines
- H2O + NAD + beta-Alanopine <-> NADH + Pyruvate + H+ + beta-Alanine in the cytosol. N-(D-1-carboxyethyl)-beta-alanine:NAD+ oxidoreductase (beta-alanine-forming) (EC 1.5.1.26), encoded by 1580__SBML_DOTZSBML_DOT__peg_._2459.

Phenylalanine metabolism
- NAD + CoA + Acetaldehyde <-> NADH + Acetyl-CoA + H+ in the cytosol. acetaldehyde:NAD+ oxidoreductase (CoA-acetylating) (EC 1.2.1.10), encoded by 1580__SBML_DOTZSBML_DOT__peg_._74.
- NAD + 4 H+ + (3S)-3-Hydroxyadipyl-CoA <-> NADH + 3-Oxoadipyl-CoA in the cytosol. (S)-3-hydroxyacyl-CoA:NAD+ oxidoreductase (EC 1.1.1.157, 1.1.1.35), encoded by 1580__SBML_DOTZSBML_DOT__peg_._829 or 1580__SBML_DOTZSBML_DOT__peg_._829.

L-proline biosynthesis II (from arginine)
- H2O + 2 H+ + Citrulline <-> CO2 + NH3 + Ornithine in the cytosol. L-Citrulline N5-carbamoyldihydrolase (EC 3.5.1.20), encoded by 1580__SBML_DOTZSBML_DOT__peg_._1619 or 1580__SBML_DOTZSBML_DOT__peg_._1981 or 1580__SBML_DOTZSBML_DOT__peg_._2232.

poly(ribitol phosphate) wall teichoic acid biosynthesis I (B. subtilis)
- UDP-N-acetyl-D-mannosamine + Undecaprenyl diphospho N-acetyl-glucosamine <-> UDP + N-Acetyl-beta-D-mannosaminyl-1,4-N-acetyl-D- glucosaminyldiphosphoundecaprenol in the cytosol. UDP-N-acetyl-D-mannosamine:N-acetyl-beta-D-glucosaminyldiphosphoundecaprenol beta-1,4-N-acetylmannosaminyltransferase (EC 2.4.1.187), encoded by 1580__SBML_DOTZSBML_DOT__peg_._885.

Steroid biosynthesis
- S-Adenosyl-L-methionine + Cycloartenol <-> S-Adenosyl-homocysteine + H+ + 24-Methylenecycloartanol in the cytosol. rxn07312 (EC 2.1.1.41), encoded by 1580__SBML_DOTZSBML_DOT__peg_._2458.
- S-Adenosyl-L-methionine + Zymosterol <-> S-Adenosyl-homocysteine + H+ + Fecosterol in the cytosol. S-Adenosyl-L-methionine:zymosterol C-methyltransferase (EC 2.1.1.41), encoded by 1580__SBML_DOTZSBML_DOT__peg_._2458.

fructan biosynthesis
- 2 Sucrose <-> D-Glucose + 1F-beta-D-Fructosylsucrose in the cytosol. sucrose:sucrose 1'-beta-D-fructosyltransferase (EC 2.4.1.99), encoded by 1580__SBML_DOTZSBML_DOT__peg_._884.

glycerol degradation I
- Glycerol [cytosol] <-> Glycerol [extracellular]. glycerol transport in/out via diffusion reversible, encoded by 1580__SBML_DOTZSBML_DOT__peg_._566 or 1580__SBML_DOTZSBML_DOT__peg_._698.

citrate lyase activation
- ATP + Dephospho-CoA <-> Adenine + 2'-(5''-triphosphoribosyl)-3'-dephospho-CoA in the cytosol. ATP:3'-dephospho-CoA 5-triphosphoribosyltransferase (EC 2.4.2.52, 2.7.8.25), encoded by 1580__SBML_DOTZSBML_DOT__peg_._1576.

Clavulanic acid biosynthesis
- L-Arginine + Glyceraldehyde3-phosphate <-> Phosphate + H+ + L-N2-(2-Carboxyethyl)arginine in the cytosol. rxn03762 (EC 2.5.1.66), encoded by 1580__SBML_DOTZSBML_DOT__peg_._1316 or 1580__SBML_DOTZSBML_DOT__peg_._1566.

acetyl-CoA fermentation to butanoate II
- NADP + 3-Hydroxybutanoyl-CoA <-> NADPH + 2 H+ + Acetoacetyl-CoA in the cytosol. (S)-3-Hydroxybutanoyl-CoA:NADP+ oxidoreductase (EC 1.1.1.157, 1.1.1.36), encoded by 1580__SBML_DOTZSBML_DOT__peg_._829.

Synthesis and degradation of ketone bodies
- H2O + Acetyl-CoA + Acetoacetyl-CoA -> CoA + H+ + HMG-CoA in the cytosol. acetyl-CoA:acetoacetyl-CoA C-acetyltransferase (thioester-hydrolysing, carboxymethyl-forming) (EC 2.3.3.10, 4.1.3.5), encoded by 1580__SBML_DOTZSBML_DOT__peg_._1679.

Phenylalanine, tyrosine and tryptophan biosynthesis
- NADP + Shikimate <-> NADPH + H+ + 3-Dehydroshikimate in the cytosol. Shikimate:NADP+ 3-oxidoreductase (EC 1.1.1.25, 1.1.1.282), encoded by 1580__SBML_DOTZSBML_DOT__peg_._330.

1,3-propanediol biosynthesis (engineered)
- D-Glucose [extracellular] + H+ [extracellular] <-> D-Glucose [cytosol] + H+ [cytosol]. D-glucose transport in via proton symport, encoded by 1580__SBML_DOTZSBML_DOT__peg_._2642 or 1580__SBML_DOTZSBML_DOT__peg_._532.

Arachidonic acid metabolism
- 2 GSH + 15(S)-HPETE <-> H2O + Oxidized glutathione + 15(S)-HETE in the cytosol. Glutathione: 15-HPETE oxidoreductase (EC 1.11.1.9), encoded by 1580__SBML_DOTZSBML_DOT__peg_._1097.
- 2 GSH + 5(S)-HPETE <-> H2O + Oxidized glutathione + 5-HETE in the cytosol. Glutathione: 5-HPETE oxidoreductase (EC 1.11.1.9), encoded by 1580__SBML_DOTZSBML_DOT__peg_._1097.

Ether lipid metabolism
- CMP + 2 H+ + Plasmenylethanolamine <-> CDPethanolamine + 1-Alkenyl-2-acylglycerol in the cytosol. rxn07261 (EC 2.7.8.1), encoded by 1580__SBML_DOTZSBML_DOT__peg_._484.
- CDPethanolamine + 1-Alkyl-2-acylglycerol <-> CMP + 2 H+ + 1-Alkyl-2-acylglycerophosphoethanolamine in the cytosol. CDPethanolamine:1-alkyl-2-acylglycerol ethanolaminephosphotransferase (EC 2.7.8.1), encoded by 1580__SBML_DOTZSBML_DOT__peg_._484.

Lipoic acid metabolism
- ATP + Lipoate <-> PPi + Lipoyl-AMP in the cytosol. ATP:lipoate adenylyltransferase (EC 2.7.7.63), encoded by 1580__SBML_DOTZSBML_DOT__peg_._1753 or 1580__SBML_DOTZSBML_DOT__peg_._362 or 1580__SBML_DOTZSBML_DOT__peg_._5.

succinoglycan biosynthesis
- UDP-galactose + Undecaprenylphosphate <-> UMP + alpha-D-Galactosyl-diphosphoundecaprenol in the cytosol. UDP galactose:undecaprenyl-phosphate galactose phosphotransferase (EC 2.7.8.6), encoded by 1580__SBML_DOTZSBML_DOT__peg_._1759.

Selenocompound metabolism
- H+ + Selenophosphate + L-Seryl-tRNA(Sec) <-> Phosphate + L-Selenocysteinyl-tRNA(Sec) in the cytosol. selenophosphate:L-seryl-tRNASec selenium transferase (EC 2.9.1.1), encoded by 1580__SBML_DOTZSBML_DOT__peg_._1040 or 1580__SBML_DOTZSBML_DOT__peg_._356.

Lysine degradation
- 2-Oxo-6-aminocaproate -> H2O + H+ + delta1-Piperideine-2-carboxylate in the cytosol. 6-Amino-2-oxohexanoate cyclation, no gene assigned.
- H2O + NADP + Lysopine <-> NADPH + Pyruvate + L-Lysine + H+ in the cytosol. N2-(D-1-carboxylethyl)-L-lysine:NADP+ oxidoreductase (L-lysine-forming) (EC 1.5.1.16), encoded by 1580__SBML_DOTZSBML_DOT__peg_._888.

Chloroalkane and chloroalkene degradation
- NAD + trans-3-Chloro-2-propene-1-ol <-> NADH + H+ + 3-Chloroallyl aldehyde in the cytosol. trans-3-Chloro-2-propene-1-ol:NAD+ oxidoreductase (EC 1.1.1.1), encoded by 1580__SBML_DOTZSBML_DOT__peg_._2153 or 1580__SBML_DOTZSBML_DOT__peg_._2154 or 1580__SBML_DOTZSBML_DOT__peg_._2630 or 1580__SBML_DOTZSBML_DOT__peg_._2736 or 1580__SBML_DOTZSBML_DOT__peg_._74.
- NAD + cis-3-Chloro-2-propene-1-ol <-> NADH + H+ + cis-3-Chloroallyl aldehyde in the cytosol. cis-3-Chloro-2-propene-1-ol:NAD+ oxidoreductase (EC 1.1.1.1), encoded by 1580__SBML_DOTZSBML_DOT__peg_._2153 or 1580__SBML_DOTZSBML_DOT__peg_._2154 or 1580__SBML_DOTZSBML_DOT__peg_._2630 or 1580__SBML_DOTZSBML_DOT__peg_._2736 or 1580__SBML_DOTZSBML_DOT__peg_._74.

Flavone and flavonol biosynthesis
- S-Adenosyl-L-methionine + Apigenin <-> S-Adenosyl-homocysteine + H+ + Acacetin in the cytosol. S-Adenosyl-L-methionine:5,7,4'-trihydroxyflavone 4'-O-methyltransferase (EC 2.1.1.75), encoded by 1580__SBML_DOTZSBML_DOT__peg_._209 or 1580__SBML_DOTZSBML_DOT__peg_._437.

rubber biosynthesis
- Isopentenyldiphosphate + Farnesyldiphosphate -> PPi + H+ + trans,trans,cis-Geranylgeranyl diphosphate in the cytosol. Farnesyl diphosphate:Isopentenyl diphosphate farnesyl cistransferase (EC 2.5.1.-), encoded by 1580__SBML_DOTZSBML_DOT__peg_._1697.

Nitrogen metabolism
- H2O + NADP + Nitrite <-> NADPH + H+ + Nitrate in the cytosol. nitrite:NADP+ oxidoreductase (EC 1.7.1.2, 1.7.1.3), encoded by 1580__SBML_DOTZSBML_DOT__peg_._1448.

sophoraflavanone G biosynthesis
- DMAPP + Leachianone G <-> PPi + H+ + Sophoraflavanone G in the cytosol. dimethylallyl-diphosphate:leachianone-G 2''-dimethylallyltransferase (EC 2.5.1.71), encoded by 1580__SBML_DOTZSBML_DOT__peg_._1443.
- DMAPP + Naringenin <-> PPi + H+ + Flavaprenin in the cytosol. dimethylallyl-diphosphate:naringenin 8-dimethylallyltransferase (EC 2.5.1.70), encoded by 1580__SBML_DOTZSBML_DOT__peg_._578.

Naphthalene degradation
- NAD + (2-Naphthyl)methanol <-> NADH + H+ + 2-Naphthaldehyde in the cytosol. (2-naphthyl)methanol:NAD+ oxidoreductase (EC 1.1.1.1), encoded by 1580__SBML_DOTZSBML_DOT__peg_._2153 or 1580__SBML_DOTZSBML_DOT__peg_._2154 or 1580__SBML_DOTZSBML_DOT__peg_._2630 or 1580__SBML_DOTZSBML_DOT__peg_._2736 or 1580__SBML_DOTZSBML_DOT__peg_._74.
- NAD + 1-Naphthalenemethanol <-> NADH + H+ + 1-Naphthaldehyde in the cytosol. 1-hydroxymethylnaphthalene:NAD+ oxidoreductase (EC 1.1.1.1), encoded by 1580__SBML_DOTZSBML_DOT__peg_._2153 or 1580__SBML_DOTZSBML_DOT__peg_._2154 or 1580__SBML_DOTZSBML_DOT__peg_._2630 or 1580__SBML_DOTZSBML_DOT__peg_._2736 or 1580__SBML_DOTZSBML_DOT__peg_._74.

heterolactic fermentation
- NAD + 6-Phospho-D-gluconate <-> NADH + CO2 + D-Ribulose5-phosphate in the cytosol. rxn11040 (EC 1.1.1.343, 1.1.1.44), encoded by 1580__SBML_DOTZSBML_DOT__peg_._1841 or 1580__SBML_DOTZSBML_DOT__peg_._41.

ATP biosynthesis
- ADP [cytosol] + Phosphate [cytosol] + 4 H+ [extracellular] <-> H2O [cytosol] + ATP [cytosol] + 3 H+ [cytosol]. F(1)-ATPase (EC 3.6.3.14, 7.1.2.2), encoded by 1580__SBML_DOTZSBML_DOT__peg_._1568 and 1580__SBML_DOTZSBML_DOT__peg_._1569 and 1580__SBML_DOTZSBML_DOT__peg_._1570 and 1580__SBML_DOTZSBML_DOT__peg_._1571 and 1580__SBML_DOTZSBML_DOT__peg_._1572.

Carbon fixation in photosynthetic organisms
- Phosphate + D-fructose-6-phosphate -> H2O + Acetylphosphate + D-Erythrose4-phosphate in the cytosol. D-fructose-6-phosphate D-erythrose-4-phosphate-lyase (adding phosphate; acetyl-phosphate-forming) (EC 4.1.2.22), encoded by 1580__SBML_DOTZSBML_DOT__peg_._1329 or 1580__SBML_DOTZSBML_DOT__peg_._1763.
- D-fructose-6-phosphate + Glyceraldehyde3-phosphate <-> D-Xylulose5-phosphate + D-Erythrose4-phosphate in the cytosol. D-Fructose 6-phosphate:D-glyceraldehyde-3-phosphate glycolaldehyde transferase (EC 2.2.1.1), encoded by 1580__SBML_DOTZSBML_DOT__peg_._2301 or 1580__SBML_DOTZSBML_DOT__peg_._516.

D-Alanine metabolism
- L-Alanine <-> D-Alanine in the cytosol. alanine racemase (EC 5.1.1.1), encoded by 1580__SBML_DOTZSBML_DOT__peg_._1291 or 1580__SBML_DOTZSBML_DOT__peg_._2261.
- ATP + 2 D-Alanine -> ADP + Phosphate + H+ + Ala-Ala in the cytosol. D-AlanineD-Alanine ligase (ADP-forming) (EC 6.3.2.4), no gene assigned.

Citrate cycle (TCA cycle)
- L-Malate <-> H2O + Fumarate in the cytosol. (S)-malate hydro-lyase (fumarate-forming) (EC 4.2.1.2), encoded by 1580__SBML_DOTZSBML_DOT__peg_._2135.

Lipopolysaccharide biosynthesis
- CTP + KDO -> PPi + H+ + CMP-KDO in the cytosol. CTP:3-deoxy-D-manno-octulosonate cytidylyltransferase (EC 2.7.7.38), encoded by 1580__SBML_DOTZSBML_DOT__peg_._1698.

superpathway of methylglyoxal degradation
- D-Lactate + Ubiquinone-8 -> Pyruvate + Ubiquinol-8 in the cytosol. D-lactate dehydrogenase (EC 1.1.-.-, 1.1.2.4, 1.1.5.-), encoded by 1580__SBML_DOTZSBML_DOT__peg_._1490 or 1580__SBML_DOTZSBML_DOT__peg_._1690.

aerobic respiration I (cytochrome c)
- NADH + H+ + Ubiquinone-8 -> NAD + Ubiquinol-8 in the cytosol. dihydronicotinamide adenine dinucleotide-coenzyme Q reductase (EC 1.6.5.2, 1.6.5.3, 1.6.5.9), encoded by 1580__SBML_DOTZSBML_DOT__peg_._2497.

dibenzothiophene desulfurization
- H2O + 2'-Hydroxybiphenyl-2-sulfinate <-> Sulfite + 2-Biphenylol in the cytosol. 2'-hydroxybiphenyl-2-sulfinate sulfohydrolase (EC 3.13.1.3), encoded by 1580__SBML_DOTZSBML_DOT__peg_._1933.

lactose degradation II
- H2O + 3-Ketolactose <-> beta-D-Glucose + 3-Keto-beta-D-galactose in the cytosol. 3-Ketolactose galactohydrolase (EC 3.2.1.23), encoded by 1580__SBML_DOTZSBML_DOT__peg_._1468.

Geraniol degradation
- NAD + 3-Hydroxy-5-methylhex-4-enoyl-CoA <-> NADH + H+ + 5-Methyl-3-oxo-4-hexenoyl-CoA in the cytosol. 3-hydroxy-5-methylhex-4-enoyl-CoA:NAD+ oxidoreductase (EC 1.1.1.35), encoded by 1580__SBML_DOTZSBML_DOT__peg_._829.

Toluene degradation
- NAD + (Hydroxymethylphenyl)succinyl-CoA <-> NADH + H+ + Benzoylsuccinyl-CoA in the cytosol. (3S)-3-Hydroxyacyl-CoA:NAD+ oxidoreductase (EC 1.1.1.35), encoded by 1580__SBML_DOTZSBML_DOT__peg_._829.

Carotenoid biosynthesis
- Violaxanthin <-> Neoxanthin in the cytosol. violaxanthin-neoxanthin isomerase (epoxide-opening) (EC 5.3.99.9), encoded by 1580__SBML_DOTZSBML_DOT__peg_._443 or 1580__SBML_DOTZSBML_DOT__peg_._858.
- 9'-cis-Neoxanthin <-> 9-cis-Violaxanthin in the cytosol. violaxanthin-neoxanthin isomerase (epoxide-opening) (EC 5.3.99.9), encoded by 1580__SBML_DOTZSBML_DOT__peg_._443 or 1580__SBML_DOTZSBML_DOT__peg_._858.

Cyanoamino acid metabolism
- (Z)-Phenylacetaldehyde oxime <-> H2O + Benzyl cyanide in the cytosol. (Z)-phenylacetaldehyde-oxime hydro-lyase (EC 4.99.1.7), encoded by 1580__SBML_DOTZSBML_DOT__peg_._1291.

ophiobolin F biosynthesis
- Isopentenyldiphosphate + Geranylgeranyl diphosphate -> PPi + H+ + pendp in the cytosol. geranylgeranyl-diphosphate:isopentenyl-diphosphate transtransferase (EC 2.5.1.81), encoded by 1580__SBML_DOTZSBML_DOT__peg_._579.

Metabolism of xenobiotics by cytochrome P450
- NADH + H+ + Chloral hydrate <-> H2O + NAD + Trichloroethanol in the cytosol. Trichloroethanol:NAD+ oxidoreductase (EC 1.1.1.1), encoded by 1580__SBML_DOTZSBML_DOT__peg_._2153 or 1580__SBML_DOTZSBML_DOT__peg_._2154 or 1580__SBML_DOTZSBML_DOT__peg_._2630 or 1580__SBML_DOTZSBML_DOT__peg_._2736 or 1580__SBML_DOTZSBML_DOT__peg_._74.

Glycosphingolipid biosynthesis - ganglio series
- CMP-N-acetylneuraminate + GM3 <-> CMP + H+ + GD3 in the cytosol. CMP-N-acetylneuraminate:alpha-N-acetylneuraminyl-2,3-beta-D-galactoside alpha-2,8-N-acetylneuraminyltransferase (EC 2.4.99.8), encoded by 1580__SBML_DOTZSBML_DOT__peg_._1878.
- H2O + GM1 <-> Galactose + GM2 in the cytosol. D-Galactosyl-N-acetyl-D-galactosaminyl-(N-acetylneuraminyl)-D- galactosyl-D-glucosylceramide galactohydrolase (EC 3.2.1.23), encoded by 1580__SBML_DOTZSBML_DOT__peg_._1468.

Drug metabolism - other enzymes
- H2O + H+ + 5'-Deoxy-5-fluorocytidine <-> NH3 + Doxifluridine in the cytosol. 5'-deoxy-5-fluorocytidine aminohydrolase (EC 3.5.4.5), encoded by 1580__SBML_DOTZSBML_DOT__peg_._1881.

C5-Branched dibasic acid metabolism
- CO2 + 2-Oxobutyrate <-> H+ + Methyloxaloacetate in the cytosol. methyloxaloacetate carboxy-lyase (2-oxobutanoate-forming) (EC 4.1.1.3), encoded by 1580__SBML_DOTZSBML_DOT__peg_._1797.

Tyrosine metabolism
- O2 + 2 p-hydroxyphenylpyruvate <-> 2 CO2 + 2 4-Hydroxyphenylacetate in the cytosol. 4-Hydroxyphenylpyruvate:oxygen oxidoreductase (decarboxylating) (EC 1.2.3.13), encoded by 1580__SBML_DOTZSBML_DOT__peg_._2572.
- NAD + 3,4-Dihydroxyphenylethyleneglycol <-> NADH + H+ + 3,4-Dihydroxymandelaldehyde in the cytosol. 3,4-Dihydroxyphenylethyleneglycol:NAD+ oxidoreductase (EC 1.1.1.1), encoded by 1580__SBML_DOTZSBML_DOT__peg_._2153 or 1580__SBML_DOTZSBML_DOT__peg_._2154 or 1580__SBML_DOTZSBML_DOT__peg_._2630 or 1580__SBML_DOTZSBML_DOT__peg_._2736 or 1580__SBML_DOTZSBML_DOT__peg_._74.

sedoheptulose bisphosphate bypass
- ATP + Sedoheptulose7-phosphate <-> ADP + H+ + Sedoheptulose 1,7-bisphosphate in the cytosol. ATP:Sedoheptulose 7-phosphate 1-phosphotransferase (EC 2.7.1.11), encoded by 1580__SBML_DOTZSBML_DOT__peg_._1086 or 1580__SBML_DOTZSBML_DOT__peg_._2092 or 1580__SBML_DOTZSBML_DOT__peg_._2536.

pentose phosphate pathway (oxidative branch) I
- NADP + D-glucose-6-phosphate <-> NADPH + H+ + 6-phospho-D-glucono-1-5-lactone in the cytosol. D-glucose-6-phosphate:NADP+ 1-oxidoreductase (EC 1.1.1.363, 1.1.1.49), encoded by 1580__SBML_DOTZSBML_DOT__peg_._1845.

Folate biosynthesis
- ATP + L-Glutamate + Dihydropteroate -> ADP + Phosphate + H+ + Dihydrofolate in the cytosol. 7,8-dihydropteroate:L-glutamate ligase (ADP-forming) (EC 6.3.2.12, 6.3.2.17), encoded by 1580__SBML_DOTZSBML_DOT__peg_._110 and 1580__SBML_DOTZSBML_DOT__peg_._110.
- ATP + L-Glutamate + Tetrahydrofolate -> ADP + Phosphate + H+ + THF-L-glutamate in the cytosol. Tetrahydrofolate:L-glutamate gamma-ligase (ADP-forming) (EC 6.3.2.17), encoded by 1580__SBML_DOTZSBML_DOT__peg_._110 and 1580__SBML_DOTZSBML_DOT__peg_._110.

Xylene degradation
- NAD + CoA + Propanal <-> NADH + H+ + Propionyl-CoA in the cytosol. propanal:NAD+ oxidoreductase (CoA-acylating) (EC 1.2.1.-, 1.2.1.87), encoded by 1580__SBML_DOTZSBML_DOT__peg_._550.

superpathway of pentose and pentitol degradation
- D-Arabinonate <-> H2O + 2-Dehydro-3-deoxy-D-xylonate in the cytosol. D-Arabinonate hydro-lyase (EC 4.2.1.5), encoded by 1580__SBML_DOTZSBML_DOT__peg_._2605.

enterobacterial common antigen biosynthesis
- UDP-N-acetylglucosamine + Undecaprenylphosphate -> UMP + Undecaprenyl diphospho N-acetyl-glucosamine in the cytosol. UDP-N-acetyl-D-glucosamine:undecaprenyl-phosphate N-acetyl-D-glucosamine phosphotransferase (EC 2.7.8.33), no gene assigned.

Valine, leucine and isoleucine biosynthesis
- H2O + NAD + L-Isoleucine -> NADH + NH3 + H+ + 3MOP in the cytosol. L-Isoleucine:NAD+ oxidoreductase(deaminating) (EC 1.4.1.9), no gene assigned.

L-isoleucine degradation I
- NAD + CoA + 3MOP -> NADH + CO2 + 2-Methylbutyryl-CoA in the cytosol. (S)-3-methyl-2-oxopentanoate:NAD+ 2-oxidoreductase (CoA-methylbutanoylating) (EC 1.2.1.-, 1.2.1.25), no gene assigned.

Sulfur metabolism
- H2O + Homocysteine -> NH3 + H+ + 2-Oxobutyrate + H2S in the cytosol. L-homocysteine hydrogen-sulfide-lyase (deaminating; 2-oxobutanoate-forming) (EC 4.4.1.2), no gene assigned.

glycine betaine biosynthesis IV (from glycine)
- S-Adenosyl-homocysteine + H+ + Dimethylglycine -> S-Adenosyl-L-methionine + Sarcosine in the cytosol. S-adenosyl-L-methionine:sarcosine N-methyltransferase (EC 2.1.1.-, 2.1.1.156, 2.1.1.157), no gene assigned.

superpathway of chorismate metabolism
- 1-4-Dihydroxy-2-naphthoate + Farnesylfarnesylgeraniol -> CO2 + PPi + 2-Demethylmenaquinol 8 in the cytosol. 1,4-dihydroxy-2-naphthoate octaprenyltransferase (EC 2.5.1.74), no gene assigned.
- S-Adenosyl-L-methionine + 2-Demethylmenaquinol 8 -> S-Adenosyl-homocysteine + H+ + Menaquinol 8 in the cytosol. S-adenosylmethione:2-demthylmenaquinole methyltransferase (menaquinone 8) (EC 2.1.1.163), no gene assigned.

L-leucine degradation I
- NAD + CoA + 4MOP -> NADH + CO2 + Isovaleryl-CoA in the cytosol. 4-methyl-2-oxopentanoate:NAD+ oxidoreductase (CoA-mehtylpropanoylating) (EC 1.2.1.25), no gene assigned.